A KEGG organism pathway
Organism: Thermus brockianus (Prokaryotes > Bacteria > Deinococcota > Thermus) (part 1 of 2)
The steps and any description are KEGG's general ones. This genome's genes are matched to them by orthology.

## Reaction sequence 1
1. 5-Phospho-alpha-D-ribose 1-diphosphate <=> 1-(5-Phospho-D-ribosyl)-ATP. 1-(5-Phospho-D-ribosyl)-ATP + Diphosphate <=> ATP + 5-Phospho-alpha-D-ribose 1-diphosphate (R01071, EC 2.4.2.17). Catalysed by ATP phosphoribosyltransferase: hisG (A0O31_00588).
2. 1-(5-Phospho-D-ribosyl)-ATP <=> Phosphoribosyl-AMP. 1-(5-Phospho-D-ribosyl)-ATP + H2O <=> Phosphoribosyl-AMP + Diphosphate (R04035, EC 3.6.1.31). Catalysed by phosphoribosyl-AMP cyclohydrolase / phosphoribosyl-ATP pyrophosphohydrolase: A0O31_00521.
3. Phosphoribosyl-AMP <=> 5-(5-Phospho-D-ribosylaminoformimino)-1-(5-phosphoribosyl)-imidazole-4-carboxamide. Phosphoribosyl-AMP + H2O <=> 5-(5-Phospho-D-ribosylaminoformimino)-1-(5-phosphoribosyl)-imidazole-4-carboxamide (R04037, EC 3.5.4.19). Catalysed by phosphoribosyl-AMP cyclohydrolase / phosphoribosyl-ATP pyrophosphohydrolase: A0O31_00521.
4. 5-(5-Phospho-D-ribosylaminoformimino)-1-(5-phosphoribosyl)-imidazole-4-carboxamide <=> N-(5'-Phospho-D-1'-ribulosylformimino)-5-amino-1-(5''-phospho-D-ribosyl)-4-imidazolecarboxamide (R04640, EC 5.3.1.16). Catalysed by phosphoribosylformimino-5-aminoimidazole carboxamide ribotide isomerase: A0O31_02048.
5. N-(5'-Phospho-D-1'-ribulosylformimino)-5-amino-1-(5''-phospho-D-ribosyl)-4-imidazolecarboxamide <=> D-erythro-1-(Imidazol-4-yl)glycerol 3-phosphate. N-(5'-Phospho-D-1'-ribulosylformimino)-5-amino-1-(5''-phospho-D-ribosyl)-4-imidazolecarboxamide + L-Glutamine <=> D-erythro-1-(Imidazol-4-yl)glycerol 3-phosphate + 1-(5'-Phosphoribosyl)-5-amino-4-imidazolecarboxamide + L-Glutamate (R04558, EC 4.3.2.10). Catalysed by imidazole glycerol-phosphate synthase subunit HisF: A0O31_00520; imidazole glycerol-phosphate synthase subunit HisH: hisH (A0O31_01665).
6. D-erythro-1-(Imidazol-4-yl)glycerol 3-phosphate <=> 3-(Imidazol-4-yl)-2-oxopropyl phosphate. D-erythro-1-(Imidazol-4-yl)glycerol 3-phosphate <=> 3-(Imidazol-4-yl)-2-oxopropyl phosphate + H2O (R03457, EC 4.2.1.19). Catalysed by imidazoleglycerol-phosphate dehydratase: A0O31_01664.
7. 3-(Imidazol-4-yl)-2-oxopropyl phosphate <=> L-Histidinol phosphate. L-Histidinol phosphate + 2-Oxoglutarate <=> 3-(Imidazol-4-yl)-2-oxopropyl phosphate + L-Glutamate (R03243, EC 2.6.1.9). Catalysed by histidinol-phosphate aminotransferase: A0O31_01663, A0O31_02266.
8. L-Histidinol phosphate <=> L-Histidinol. L-Histidinol phosphate + H2O <=> L-Histidinol + Orthophosphate (R03013, EC 3.1.3.15). Catalysed by histidinol-phosphatase (PHP family): A0O31_01358.
9. L-Histidinol <=> L-Histidinal. L-Histidinol + NAD+ <=> L-Histidinal + NADH + H+ (R03012, EC 1.1.1.23). Catalysed by histidinol dehydrogenase: hisD (A0O31_00333).
10. L-Histidinal <=> L-Histidine. L-Histidinal + H2O + NAD+ <=> L-Histidine + NADH + H+ (R01163, EC 1.1.1.23). Catalysed by histidinol dehydrogenase: hisD.

## Reaction sequence 2
1. Acetyl-CoA + Oxaloacetate <=> Citrate. Citrate + CoA <=> Acetyl-CoA + H2O + Oxaloacetate (R00351, EC 2.3.3.1). Catalysed by citrate synthase: A0O31_00598.
2. Citrate <=> cis-Aconitate. Citrate <=> cis-Aconitate + H2O (R01325, EC 4.2.1.3). Catalysed by aconitate hydratase: A0O31_00308.
3. cis-Aconitate <=> Isocitrate. Isocitrate <=> cis-Aconitate + H2O (R01900, EC 4.2.1.3). Catalysed by aconitate hydratase: A0O31_00308.
4. Isocitrate <=> Glyoxylate. Isocitrate <=> Succinate + Glyoxylate (R00479, EC 4.1.3.1). Catalysed by isocitrate/methylisocitrate lyase: A0O31_01274.
5. Acetyl-CoA + Glyoxylate <=> (S)-Malate. (S)-Malate + CoA <=> Acetyl-CoA + H2O + Glyoxylate (R00472, EC 2.3.3.9). Catalysed by malate synthase: A0O31_01909.
6. (S)-Malate <=> Oxaloacetate. (S)-Malate + NAD+ <=> Oxaloacetate + NADH + H+ (R00342, EC 1.1.1.37). Catalysed by malate dehydrogenase: A0O31_01698.

## Reaction sequence 3
1. L-Aspartate <=> 4-Phospho-L-aspartate. ATP + L-Aspartate <=> ADP + 4-Phospho-L-aspartate (R00480, EC 2.7.2.4). Catalysed by aspartate kinase: A0O31_01696.
2. 4-Phospho-L-aspartate <=> L-Aspartate 4-semialdehyde. L-Aspartate 4-semialdehyde + Orthophosphate + NADP+ <=> 4-Phospho-L-aspartate + NADPH + H+ (R02291, EC 1.2.1.11). Catalysed by aspartate-semialdehyde dehydrogenase: A0O31_01981.
3. L-Aspartate 4-semialdehyde <=> L-Homoserine. L-Homoserine + NAD+ <=> L-Aspartate 4-semialdehyde + NADH + H+ (R01773, EC 1.1.1.3). Catalysed by homoserine dehydrogenase: A0O31_01892. Alternatively: L-Homoserine + NADP+ <=> L-Aspartate 4-semialdehyde + NADPH + H+ (R01775, EC 1.1.1.3). Catalysed by homoserine dehydrogenase: A0O31_01892.
4. L-Homoserine <=> O-Phospho-L-homoserine. ATP + L-Homoserine <=> ADP + O-Phospho-L-homoserine (R01771, EC 2.7.1.39). Catalysed by homoserine kinase: A0O31_00614.
5. O-Phospho-L-homoserine <=> L-Threonine. O-Phospho-L-homoserine + H2O <=> L-Threonine + Orthophosphate (R01466, EC 4.2.3.1). Catalysed by threonine synthase: A0O31_01893.

## Reaction sequence 4 (genes listed for only part of it)
1. Geranylgeranyl diphosphate <=> Prephytoene diphosphate. 2 Geranylgeranyl diphosphate <=> Diphosphate + Prephytoene diphosphate (R02065, EC 2.5.1.32). Catalysed by 15-cis-phytoene synthase: A0O31_02531.
2. Prephytoene diphosphate <=> 15-cis-Phytoene. Prephytoene diphosphate <=> Diphosphate + 15-cis-Phytoene (R04218, EC 2.5.1.32). Catalysed by 15-cis-phytoene synthase: A0O31_02531.
3. 15-cis-Phytoene <=> 15,9'-dicis-Phytofluene. Reaction R09653. No gene is listed for this step.
4. 15,9'-dicis-Phytofluene <=> 9,15,9'-tricis-zeta-Carotene. Reaction R09654. No gene is listed for this step.
5. 9,15,9'-tricis-zeta-Carotene <=> 9,9'-dicis-zeta-Carotene. Reaction R09655. No gene is listed for this step.
6. 9,9'-dicis-zeta-Carotene <=> 7,9,9'-tricis-Neurosporene. Reaction R09656. No gene is listed for this step.
7. 7,9,9'-tricis-Neurosporene <=> 7,9,7',9'-tetracis-Lycopene. Reaction R09658. No gene is listed for this step.
8. 7,9,7',9'-tetracis-Lycopene <=> Lycopene. Reaction R07512. No gene is listed for this step.
9. From the product of step 2: 15-cis-Phytoene <=> all-trans-Phytofluene. 15-cis-Phytoene + Acceptor <=> all-trans-Phytofluene + Reduced acceptor (R09692, EC 1.3.99.28, 1.3.99.29, 1.3.99.31). Catalysed by phytoene desaturase: A0O31_02537.
10. all-trans-Phytofluene <=> all-trans-zeta-Carotene. all-trans-Phytofluene + Acceptor <=> all-trans-zeta-Carotene + Reduced acceptor (R04787, EC 1.3.99.28, 1.3.99.29, 1.3.99.31). Catalysed by phytoene desaturase: A0O31_02537.
11. all-trans-zeta-Carotene <=> all-trans-Neurosporene. all-trans-zeta-Carotene + Reduced acceptor + Oxygen <=> all-trans-Neurosporene + 2 H2O + Acceptor (R04798, EC 1.3.99.26, 1.3.99.28, 1.3.99.31). Catalysed by phytoene desaturase: A0O31_02537.
12. all-trans-Neurosporene <=> Lycopene. all-trans-Neurosporene + Reduced acceptor + Oxygen <=> Lycopene + Acceptor + 2 H2O (R04800, EC 1.3.99.26, 1.3.99.31). Catalysed by phytoene desaturase: A0O31_02537.

## Reaction sequence 5
1. 3-Methyl-2-oxobutanoic acid + Acetyl-CoA <=> alpha-Isopropylmalate. alpha-Isopropylmalate + CoA <=> Acetyl-CoA + 3-Methyl-2-oxobutanoic acid + H2O (R01213, EC 2.3.3.13). Catalysed by 2-isopropylmalate synthase: A0O31_02000, A0O31_02001.
2. alpha-Isopropylmalate <=> (2R,3S)-3-Isopropylmalate. alpha-Isopropylmalate <=> 2-Isopropylmaleate + H2O (R03968, EC 4.2.1.33). Catalysed by 3-isopropylmalate/(R)-2-methylmalate dehydratase large subunit: A0O31_01761; 3-isopropylmalate/(R)-2-methylmalate dehydratase small subunit: leuD (A0O31_01760). Then: (2R,3S)-3-Isopropylmalate <=> 2-Isopropylmaleate + H2O (R04001, EC 4.2.1.33). Catalysed by 3-isopropylmalate/(R)-2-methylmalate dehydratase large subunit: A0O31_01761; 3-isopropylmalate/(R)-2-methylmalate dehydratase small subunit: leuD.
3. (2R,3S)-3-Isopropylmalate => 4-Methyl-2-oxopentanoate. (2R,3S)-3-Isopropylmalate + NAD+ <=> (2S)-2-Isopropyl-3-oxosuccinate + NADH + H+ (R04426, EC 1.1.1.85). Catalysed by 3-isopropylmalate dehydrogenase: A0O31_01759. Then: 4-Methyl-2-oxopentanoate + CO2 <=> (2S)-2-Isopropyl-3-oxosuccinate (R01652). Non-enzymatic.

## Reaction sequence 6
1. Dimethylallyl diphosphate + Isopentenyl diphosphate <=> Geranyl diphosphate. Dimethylallyl diphosphate + Isopentenyl diphosphate <=> Diphosphate + Geranyl diphosphate (R01658, EC 2.5.1.1). Catalysed by geranylgeranyl diphosphate synthase, type II: A0O31_01014.
2. Geranyl diphosphate + Isopentenyl diphosphate <=> trans,trans-Farnesyl diphosphate. Geranyl diphosphate + Isopentenyl diphosphate <=> Diphosphate + trans,trans-Farnesyl diphosphate (R02003, EC 2.5.1.10). Catalysed by geranylgeranyl diphosphate synthase, type II: A0O31_01014.
3. trans,trans-Farnesyl diphosphate + Isopentenyl diphosphate <=> Geranylgeranyl diphosphate. trans,trans-Farnesyl diphosphate + Isopentenyl diphosphate <=> Diphosphate + Geranylgeranyl diphosphate (R02061, EC 2.5.1.29). Catalysed by geranylgeranyl diphosphate synthase, type II: A0O31_01014.

## Reaction sequence 7 (genes listed for only part of it)
1. L-Glutamate <=> L-Glutamyl-tRNA(Glu). tRNA(Glu) + L-Glutamate + ATP <=> L-Glutamyl-tRNA(Glu) + Diphosphate + AMP (R05578, EC 6.1.1.17). Catalysed by glutamyl-tRNA synthetase: gltX (A0O31_01769).
2. L-Glutamyl-tRNA(Glu) <=> (S)-4-Amino-5-oxopentanoate. L-Glutamyl-tRNA(Glu) + NADPH + H+ <=> (S)-4-Amino-5-oxopentanoate + tRNA(Glu) + NADP+ (R04109, EC 1.2.1.70). Catalysed by glutamyl-tRNA reductase: hemA (A0O31_00792).
3. (S)-4-Amino-5-oxopentanoate <=> 5-Aminolevulinate. 5-Aminolevulinate <=> (S)-4-Amino-5-oxopentanoate (R02272, EC 5.4.3.8). Catalysed by glutamate-1-semialdehyde 2,1-aminomutase: A0O31_02209.
4. 5-Aminolevulinate <=> Porphobilinogen. 2 5-Aminolevulinate <=> Porphobilinogen + 2 H2O (R00036, EC 4.2.1.24). Catalysed by porphobilinogen synthase: A0O31_01554.
5. Porphobilinogen <=> Hydroxymethylbilane. 4 Porphobilinogen + H2O <=> Hydroxymethylbilane + 4 Ammonia (R00084, EC 2.5.1.61). Catalysed by hydroxymethylbilane synthase: hemC (A0O31_01197).
6. Hydroxymethylbilane <=> Uroporphyrinogen III. Hydroxymethylbilane <=> Uroporphyrinogen III + H2O (R03165, EC 4.2.1.75). Catalysed by uroporphyrinogen-III synthase: A0O31_00793, hemD (A0O31_01828).
7. Uroporphyrinogen III <=> Coproporphyrinogen III. Uroporphyrinogen III <=> Coproporphyrinogen III + 4 CO2 (R03197, EC 4.1.1.37). Catalysed by uroporphyrinogen decarboxylase: hemE (A0O31_00398).
8. Coproporphyrinogen III <=> Protoporphyrinogen IX. Reaction R03220 or R06895. No gene is listed for this step.
9. Protoporphyrinogen IX <=> Protoporphyrin. Protoporphyrinogen IX + 3 Oxygen <=> Protoporphyrin + 3 Hydrogen peroxide (R03222, EC 1.3.3.4). Catalysed by protoporphyrinogen/coproporphyrinogen III oxidase: A0O31_00400.
10. Protoporphyrin <=> Heme. Protoporphyrin + Fe2+ <=> Heme + 2 H+ (R00310, EC 4.98.1.1). Catalysed by protoporphyrin/coproporphyrin ferrochelatase: hemH (A0O31_00399).

## Reaction sequence 8 (genes listed for only part of it)
1. Pyruvate <=> (S)-2-Acetolactate. (S)-2-Acetolactate + CO2 <=> 2 Pyruvate (R00226, EC 2.2.1.6). Catalysed by acetolactate synthase I/II/III large subunit: A0O31_01997; acetolactate synthase I/III small subunit: ilvH (A0O31_01998).
2. (S)-2-Acetolactate <=> 3-Hydroxy-3-methyl-2-oxobutanoic acid (R05071, EC 1.1.1.86). Catalysed by ketol-acid reductoisomerase: A0O31_01999.
3. 3-Hydroxy-3-methyl-2-oxobutanoic acid <=> (R)-2,3-Dihydroxy-3-methylbutanoate. (R)-2,3-Dihydroxy-3-methylbutanoate + NADP+ <=> 3-Hydroxy-3-methyl-2-oxobutanoic acid + NADPH + H+ (R04440, EC 1.1.1.86). Catalysed by ketol-acid reductoisomerase: A0O31_01999.
Alternative to steps 2-3: (S)-2-Acetolactate => (R)-2,3-Dihydroxy-3-methylbutanoate. (R)-2,3-Dihydroxy-3-methylbutanoate + NADP+ <=> (S)-2-Acetolactate + NADPH + H+ (R04439, EC 1.1.1.86). Catalysed by ketol-acid reductoisomerase: A0O31_01999.
4. (R)-2,3-Dihydroxy-3-methylbutanoate <=> 3-Methyl-2-oxobutanoic acid. (R)-2,3-Dihydroxy-3-methylbutanoate <=> 3-Methyl-2-oxobutanoic acid + H2O (R04441, EC 4.2.1.9). Catalysed by dihydroxy-acid dehydratase: A0O31_01756.
5. 3-Methyl-2-oxobutanoic acid <=> L-Valine. Reaction R01214. No gene is listed for this step.
6. New starting compound: 2-Oxobutanoate <=> (S)-2-Aceto-2-hydroxybutanoate. Pyruvate + 2-Oxobutanoate <=> (S)-2-Aceto-2-hydroxybutanoate + CO2 (R08648, EC 2.2.1.6). Catalysed by acetolactate synthase I/II/III large subunit: A0O31_01997; acetolactate synthase I/III small subunit: ilvH.
7. (S)-2-Aceto-2-hydroxybutanoate <=> (R)-3-Hydroxy-3-methyl-2-oxopentanoate (R05069, EC 1.1.1.86). Catalysed by ketol-acid reductoisomerase: A0O31_01999.
8. (R)-3-Hydroxy-3-methyl-2-oxopentanoate <=> (R)-2,3-Dihydroxy-3-methylpentanoate. (R)-2,3-Dihydroxy-3-methylpentanoate + NADP+ <=> (R)-3-Hydroxy-3-methyl-2-oxopentanoate + NADPH + H+ (R05068, EC 1.1.1.86). Catalysed by ketol-acid reductoisomerase: A0O31_01999.
9. (R)-2,3-Dihydroxy-3-methylpentanoate <=> (S)-3-Methyl-2-oxopentanoic acid. (R)-2,3-Dihydroxy-3-methylpentanoate <=> (S)-3-Methyl-2-oxopentanoic acid + H2O (R05070, EC 4.2.1.9). Catalysed by dihydroxy-acid dehydratase: A0O31_01756.
10. (S)-3-Methyl-2-oxopentanoic acid <=> L-Isoleucine. Reaction R02199. No gene is listed for this step.

## Reaction sequence 9 (genes listed for only part of it)
1. GTP <=> 2,5-Diamino-6-(5-phospho-D-ribosylamino)pyrimidin-4(3H)-one. GTP + 4 H2O <=> Formate + 2,5-Diamino-6-(5-phospho-D-ribosylamino)pyrimidin-4(3H)-one + 2 Orthophosphate (R00425, EC 3.5.4.25). Catalysed by 3,4-dihydroxy 2-butanone 4-phosphate synthase / GTP cyclohydrolase II: A0O31_00253.
2. 2,5-Diamino-6-(5-phospho-D-ribosylamino)pyrimidin-4(3H)-one <=> 5-Amino-6-(5'-phosphoribosylamino)uracil. 2,5-Diamino-6-(5-phospho-D-ribosylamino)pyrimidin-4(3H)-one + H2O <=> 5-Amino-6-(5'-phosphoribosylamino)uracil + Ammonia (R03459, EC 3.5.4.26). Catalysed by diaminohydroxyphosphoribosylaminopyrimidine deaminase / 5-amino-6-(5-phosphoribosylamino)uracil reductase: A0O31_00255.
3. 5-Amino-6-(5'-phosphoribosylamino)uracil <=> 5-Amino-6-(5'-phospho-D-ribitylamino)uracil. 5-Amino-6-(5'-phospho-D-ribitylamino)uracil + NADP+ <=> 5-Amino-6-(5'-phosphoribosylamino)uracil + NADPH + H+ (R03458, EC 1.1.1.193). Catalysed by diaminohydroxyphosphoribosylaminopyrimidine deaminase / 5-amino-6-(5-phosphoribosylamino)uracil reductase: A0O31_00255.
4. 5-Amino-6-(5'-phospho-D-ribitylamino)uracil <=> 5-Amino-6-(1-D-ribitylamino)uracil. Reaction R07280. No gene is listed for this step.
5. New starting compound: D-Ribulose 5-phosphate <=> L-3,4-Dihydroxybutan-2-one 4-phosphate. D-Ribulose 5-phosphate <=> L-3,4-Dihydroxybutan-2-one 4-phosphate + Formate (R07281, EC 4.1.99.12). Catalysed by 3,4-dihydroxy 2-butanone 4-phosphate synthase / GTP cyclohydrolase II: A0O31_00253.
6. 5-Amino-6-(1-D-ribitylamino)uracil + L-3,4-Dihydroxybutan-2-one 4-phosphate <=> 6,7-Dimethyl-8-(D-ribityl)lumazine. 5-Amino-6-(1-D-ribitylamino)uracil + L-3,4-Dihydroxybutan-2-one 4-phosphate <=> 6,7-Dimethyl-8-(D-ribityl)lumazine + 2 H2O + Orthophosphate (R04457, EC 2.5.1.78). Catalysed by 6,7-dimethyl-8-ribityllumazine synthase: ribH (A0O31_00720).
7. 6,7-Dimethyl-8-(D-ribityl)lumazine <=> Riboflavin. 2 6,7-Dimethyl-8-(D-ribityl)lumazine <=> Riboflavin + 5-Amino-6-(1-D-ribitylamino)uracil (R00066, EC 2.5.1.9). Catalysed by riboflavin synthase: A0O31_00254.
8. Riboflavin <=> FMN. ATP + Riboflavin <=> ADP + FMN (R00549, EC 2.7.1.26). Catalysed by riboflavin kinase / FMN adenylyltransferase: A0O31_01689.
9. FMN <=> FAD. ATP + FMN <=> Diphosphate + FAD (R00161, EC 2.7.7.2). Catalysed by riboflavin kinase / FMN adenylyltransferase: A0O31_01689.

## Reaction sequence 10 (genes listed for only part of it)
1. D-Glyceraldehyde 3-phosphate + Pyruvate <=> 1-Deoxy-D-xylulose 5-phosphate. Pyruvate + D-Glyceraldehyde 3-phosphate <=> 1-Deoxy-D-xylulose 5-phosphate + CO2 (R05636, EC 2.2.1.7). Catalysed by 1-deoxy-D-xylulose-5-phosphate synthase: A0O31_01137.
2. 1-Deoxy-D-xylulose 5-phosphate <=> 2-C-Methyl-D-erythritol 4-phosphate. 2-C-Methyl-D-erythritol 4-phosphate + NADP+ <=> 1-Deoxy-D-xylulose 5-phosphate + NADPH + H+ (R05688, EC 1.1.1.267). Catalysed by 1-deoxy-D-xylulose-5-phosphate reductoisomerase: A0O31_00375.
3. 2-C-Methyl-D-erythritol 4-phosphate <=> 4-(Cytidine 5'-diphospho)-2-C-methyl-D-erythritol. 2-C-Methyl-D-erythritol 4-phosphate + CTP <=> 4-(Cytidine 5'-diphospho)-2-C-methyl-D-erythritol + Diphosphate (R05633, EC 2.7.7.60). Catalysed by 2-C-methyl-D-erythritol 4-phosphate cytidylyltransferase: A0O31_01336.
4. 4-(Cytidine 5'-diphospho)-2-C-methyl-D-erythritol <=> 2-Phospho-4-(cytidine 5'-diphospho)-2-C-methyl-D-erythritol. Reaction R05634. No gene is listed for this step.
5. 2-Phospho-4-(cytidine 5'-diphospho)-2-C-methyl-D-erythritol <=> 2-C-Methyl-D-erythritol 2,4-cyclodiphosphate. 2-Phospho-4-(cytidine 5'-diphospho)-2-C-methyl-D-erythritol <=> 2-C-Methyl-D-erythritol 2,4-cyclodiphosphate + CMP (R05637, EC 4.6.1.12). Catalysed by 2-C-methyl-D-erythritol 2,4-cyclodiphosphate synthase: A0O31_01120.
6. 2-C-Methyl-D-erythritol 2,4-cyclodiphosphate <=> 1-Hydroxy-2-methyl-2-butenyl 4-diphosphate. 2-C-Methyl-D-erythritol 2,4-cyclodiphosphate + 2 Reduced ferredoxin <=> 1-Hydroxy-2-methyl-2-butenyl 4-diphosphate + H2O + 2 Oxidized ferredoxin (R08689, EC 1.17.7.1). Catalysed by (E)-4-hydroxy-3-methylbut-2-enyl-diphosphate synthase: ispG (A0O31_00964). Alternatively: 1-Hydroxy-2-methyl-2-butenyl 4-diphosphate + H2O + Oxidized flavodoxin <=> 2-C-Methyl-D-erythritol 2,4-cyclodiphosphate + Reduced flavodoxin (R10859, EC 1.17.7.3). Catalysed by (E)-4-hydroxy-3-methylbut-2-enyl-diphosphate synthase: ispG.
7. 1-Hydroxy-2-methyl-2-butenyl 4-diphosphate <=> Isopentenyl diphosphate. Reaction R05884. No gene is listed for this step.
8. Isopentenyl diphosphate <=> Dimethylallyl diphosphate (R01123, EC 5.3.3.2). Catalysed by isopentenyl-diphosphate Delta-isomerase: A0O31_02538.

## Reaction sequence 11 (genes listed for only part of it)
1. L-Glutamyl-tRNA(Glu) <=> (S)-4-Amino-5-oxopentanoate. Reaction R04109 (hemA), as in step 2 of reaction sequence 7.
2. (S)-4-Amino-5-oxopentanoate <=> 5-Aminolevulinate. Reaction R02272 (A0O31_02209), as in step 3 of reaction sequence 7.
3. 5-Aminolevulinate <=> Porphobilinogen. Reaction R00036 (A0O31_01554), as in step 4 of reaction sequence 7.
4. Porphobilinogen <=> Hydroxymethylbilane. Reaction R00084 (hemC), as in step 5 of reaction sequence 7.
5. Hydroxymethylbilane <=> Uroporphyrinogen III. Reaction R03165 (A0O31_00793, hemD), as in step 6 of reaction sequence 7.
6. Uroporphyrinogen III <=> Precorrin 2. 2 S-Adenosyl-L-methionine + Uroporphyrinogen III <=> 2 S-Adenosyl-L-homocysteine + Precorrin 2 (R03194, EC 2.1.1.107). Catalysed by uroporphyrin-III C-methyltransferase: A0O31_01824, A0O31_02264.
7. Precorrin 2 <=> Sirohydrochlorin. Precorrin 2 + NAD+ <=> Sirohydrochlorin + NADH + H+ (R03947, EC 1.3.1.76). Catalysed by precorrin-2 dehydrogenase: A0O31_01827.
8. Sirohydrochlorin <=> Siroheme. Reaction R02864. No gene is listed for this step.

## Reaction sequence 12 (genes listed for only part of it)
1. Phosphoenolpyruvate + D-Erythrose 4-phosphate <=> 2-Dehydro-3-deoxy-D-arabino-heptonate 7-phosphate. Phosphoenolpyruvate + D-Erythrose 4-phosphate + H2O <=> 2-Dehydro-3-deoxy-D-arabino-heptonate 7-phosphate + Orthophosphate (R01826, EC 2.5.1.54). Catalysed by 3-deoxy-7-phosphoheptulonate synthase: A0O31_01718; 3-deoxy-7-phosphoheptulonate synthase / chorismate mutase: A0O31_01404.
2. 2-Dehydro-3-deoxy-D-arabino-heptonate 7-phosphate <=> 3-Dehydroquinate. 2-Dehydro-3-deoxy-D-arabino-heptonate 7-phosphate <=> 3-Dehydroquinate + Orthophosphate (R03083, EC 4.2.3.4). Catalysed by 3-dehydroquinate synthase: A0O31_01234.
3. 3-Dehydroquinate <=> 3-Dehydroshikimate. 3-Dehydroquinate <=> 3-Dehydroshikimate + H2O (R03084, EC 4.2.1.10). Catalysed by 3-dehydroquinate dehydratase II: A0O31_00718.
4. 3-Dehydroshikimate <=> Shikimate. Reaction R02413. No gene is listed for this step.
5. Shikimate <=> Shikimate 3-phosphate. ATP + Shikimate <=> ADP + Shikimate 3-phosphate (R02412, EC 2.7.1.71). Catalysed by shikimate kinase: A0O31_01235.
6. Shikimate 3-phosphate <=> 5-O-(1-Carboxyvinyl)-3-phosphoshikimate. Phosphoenolpyruvate + Shikimate 3-phosphate <=> Orthophosphate + 5-O-(1-Carboxyvinyl)-3-phosphoshikimate (R03460, EC 2.5.1.19). Catalysed by 3-phosphoshikimate 1-carboxyvinyltransferase: A0O31_00531.
7. 5-O-(1-Carboxyvinyl)-3-phosphoshikimate <=> Chorismate. 5-O-(1-Carboxyvinyl)-3-phosphoshikimate <=> Chorismate + Orthophosphate (R01714, EC 4.2.3.5). Catalysed by chorismate synthase: A0O31_01236, A0O31_02227.

## Reaction sequence 13
1. Chorismate <=> Anthranilate. Chorismate + Ammonia <=> Anthranilate + Pyruvate + H2O (R00985, EC 4.1.3.27). Catalysed by anthranilate synthase component II: A0O31_01434. Alternatively: Chorismate + L-Glutamine <=> Anthranilate + Pyruvate + L-Glutamate (R00986, EC 4.1.3.27). Catalysed by anthranilate synthase component II: A0O31_01434.
2. Anthranilate <=> N-(5-Phospho-D-ribosyl)anthranilate. N-(5-Phospho-D-ribosyl)anthranilate + Diphosphate <=> Anthranilate + 5-Phospho-alpha-D-ribose 1-diphosphate (R01073, EC 2.4.2.18). Catalysed by anthranilate phosphoribosyltransferase: trpD (A0O31_01435).
3. N-(5-Phospho-D-ribosyl)anthranilate <=> 1-(2-Carboxyphenylamino)-1-deoxy-D-ribulose 5-phosphate (R03509, EC 5.3.1.24). Catalysed by phosphoribosylanthranilate isomerase: A0O31_00758.
4. 1-(2-Carboxyphenylamino)-1-deoxy-D-ribulose 5-phosphate <=> Indoleglycerol phosphate. 1-(2-Carboxyphenylamino)-1-deoxy-D-ribulose 5-phosphate <=> Indoleglycerol phosphate + CO2 + H2O (R03508, EC 4.1.1.48). Catalysed by indole-3-glycerol phosphate synthase: trpC (A0O31_02047).
5. Indoleglycerol phosphate <=> L-Tryptophan. L-Serine + Indoleglycerol phosphate <=> L-Tryptophan + D-Glyceraldehyde 3-phosphate + H2O (R02722, EC 4.2.1.20). Catalysed by tryptophan synthase alpha chain: trpA (A0O31_00460); tryptophan synthase beta chain: A0O31_00461.

## Reaction sequence 14 (genes listed for only part of it)
1. Ammonia <=> L-Glutamine. ATP + L-Glutamate + Ammonia <=> ADP + Orthophosphate + L-Glutamine (R00253, EC 6.3.1.2). Catalysed by glutamine synthetase: A0O31_00698.
2. L-Glutamine <=> Carbamoyl phosphate. 2 ATP + L-Glutamine + HCO3- + H2O <=> 2 ADP + Orthophosphate + L-Glutamate + Carbamoyl phosphate (R00575, EC 6.3.5.5). Catalysed by carbamoyl-phosphate synthase large subunit: carB (A0O31_02182); carbamoyl-phosphate synthase small subunit: A0O31_01304.
3. Carbamoyl phosphate <=> L-Citrulline. Carbamoyl phosphate + L-Ornithine <=> Orthophosphate + L-Citrulline (R01398, EC 2.1.3.3). Catalysed by ornithine carbamoyltransferase: A0O31_02008.
4. L-Citrulline <=> N-(L-Arginino)succinate. ATP + L-Citrulline + L-Aspartate <=> AMP + Diphosphate + N-(L-Arginino)succinate (R01954, EC 6.3.4.5). Catalysed by argininosuccinate synthase: A0O31_01301.
5. N-(L-Arginino)succinate <=> L-Arginine. N-(L-Arginino)succinate <=> Fumarate + L-Arginine (R01086, EC 4.3.2.1). Catalysed by argininosuccinate lyase: A0O31_00210, A0O31_01302.
6. L-Arginine <=> CO2 + Ammonia. Reaction R13308. No gene is listed for this step.

## Reaction sequence 15
1. Chorismate <=> Prephenate (R01715, EC 5.4.99.5). Catalysed by chorismate mutase: A0O31_02223; 3-deoxy-7-phosphoheptulonate synthase / chorismate mutase: A0O31_01404.
2. Prephenate <=> Phenylpyruvate. Prephenate <=> Phenylpyruvate + H2O + CO2 (R01373, EC 4.2.1.51). Catalysed by prephenate dehydratase: A0O31_00471.
3. Phenylpyruvate <=> L-Phenylalanine. L-Phenylalanine + 2-Oxoglutarate <=> Phenylpyruvate + L-Glutamate (R00694, EC 2.6.1.9). Catalysed by histidinol-phosphate aminotransferase: A0O31_01663, A0O31_02266.

## Reaction sequence 16 (genes listed for only part of it)
1. D-Glucose 1-phosphate <=> ADP-glucose. ATP + D-Glucose 1-phosphate <=> Diphosphate + ADP-glucose (R00948, EC 2.7.7.27). Catalysed by glucose-1-phosphate adenylyltransferase: A0O31_01023.
2. ADP-glucose <=> Amylose. ADP-glucose + Amylose <=> ADP + Amylose (R02421, EC 2.4.1.21). Catalysed by starch synthase: A0O31_01019.
3. Amylose <=> Starch (R02110, EC 2.4.1.18). Catalysed by 1,4-alpha-glucan branching enzyme: A0O31_00867.
4. Starch <=> Maltodextrin. Reaction R11261. No gene is listed for this step.
5. Maltodextrin <=> 1-alpha-D-[(1->4)-alpha-D-Glucosyl](n-1)-alpha-D-glucopyranoside. Reaction R01824. No gene is listed for this step.
6. 1-alpha-D-[(1->4)-alpha-D-Glucosyl](n-1)-alpha-D-glucopyranoside <=> alpha,alpha-Trehalose. Reaction R11256. No gene is listed for this step.

## Reaction sequence 17 (genes listed for only part of it)
1. Lycopene <=> gamma-Carotene. Reaction R05341. No gene is listed for this step.
2. gamma-Carotene <=> beta-Carotene. Reaction R03824. No gene is listed for this step.
3. beta-Carotene <=> beta-Cryptoxanthin. beta-Carotene + 2 Reduced ferredoxin + H+ + Oxygen <=> beta-Cryptoxanthin + 2 Oxidized ferredoxin + H2O (R07558, EC 1.14.15.24). Catalysed by beta-carotene 3-hydroxylase: A0O31_02533.
4. beta-Cryptoxanthin <=> Zeaxanthin. beta-Cryptoxanthin + 2 Reduced ferredoxin + H+ + Oxygen <=> Zeaxanthin + 2 Oxidized ferredoxin + H2O (R07559, EC 1.14.15.24). Catalysed by beta-carotene 3-hydroxylase: A0O31_02533.

## Further reactions
3-Oxo-OPC8-CoA <=> OPC6-CoA. OPC6-CoA + Acetyl-CoA <=> CoA + 3-Oxo-OPC8-CoA (R07891, EC 2.3.1.16). Catalysed by acetyl-CoA acyltransferase: A0O31_00290, A0O31_02255.
3-Oxo-OPC6-CoA <=> OPC4-CoA. OPC4-CoA + Acetyl-CoA <=> CoA + 3-Oxo-OPC6-CoA (R07895, EC 2.3.1.16). Catalysed by acetyl-CoA acyltransferase: A0O31_00290, A0O31_02255.
3-Oxo-OPC4-CoA <=> (+)-7-Isojasmonic acid CoA. (+)-7-Isojasmonic acid CoA + Acetyl-CoA <=> CoA + 3-Oxo-OPC4-CoA (R07899, EC 2.3.1.16). Catalysed by acetyl-CoA acyltransferase: A0O31_00290, A0O31_02255.
Acetyl-CoA <=> Acetoacetyl-CoA. 2 Acetyl-CoA <=> CoA + Acetoacetyl-CoA (R00238, EC 2.3.1.16, 2.3.1.9). Catalysed by acetyl-CoA C-acetyltransferase: A0O31_00489; acetyl-CoA acyltransferase: A0O31_00290, A0O31_02255.
trans-Anhydromevalonate 5-phosphate <=> Isopentenyl phosphate. trans-Anhydromevalonate 5-phosphate <=> Isopentenyl phosphate + CO2 (R12895, EC 4.1.1.126). Catalysed by flavin prenyltransferase: A0O31_01377.
(1R,6R)-6-Hydroxy-2-succinylcyclohexa-2,4-diene-1-carboxylate <=> 2-Succinylbenzoate. 2-Succinylbenzoate + H2O <=> (1R,6R)-6-Hydroxy-2-succinylcyclohexa-2,4-diene-1-carboxylate (R04031, EC 4.2.1.113). Catalysed by o-succinylbenzoate synthase: A0O31_02228.
1,4-Dihydroxy-2-naphthoyl-CoA <=> 1,4-Dihydroxy-2-naphthoate. 1,4-Dihydroxy-2-naphthoyl-CoA + H2O <=> 1,4-Dihydroxy-2-naphthoate + CoA (R07262, EC 3.1.2.28). Catalysed by 1,4-dihydroxy-2-naphthoyl-CoA hydrolase: A0O31_00508.
Glycolate + Oxygen <=> Glyoxylate + Hydrogen peroxide (R00475, EC 1.1.3.15). Catalysed by glycolate dehydrogenase FAD-linked subunit: A0O31_01715; glycolate dehydrogenase iron-sulfur subunit: A0O31_01904.
Glyoxylate + L-Glutamate <=> 2-Oxoglutarate + Glycine. Glycine + 2-Oxoglutarate <=> Glyoxylate + L-Glutamate (R00372, EC 2.6.1.44, 2.6.1.-). Catalysed by alanine-glyoxylate transaminase / serine-glyoxylate transaminase / serine-pyruvate transaminase: A0O31_01334; 2-aminoadipate transaminase: A0O31_01586.
Glycine <=> L-Serine. 5,10-Methylenetetrahydrofolate + Glycine + H2O <=> Tetrahydrofolate + L-Serine (R00945, EC 2.1.2.1). Catalysed by glycine hydroxymethyltransferase: glyA (A0O31_00740).
L-Serine + Glyoxylate <=> Hydroxypyruvate + Glycine (R00588, EC 2.6.1.45). Catalysed by alanine-glyoxylate transaminase / serine-glyoxylate transaminase / serine-pyruvate transaminase: A0O31_01334.
Hydroxypyruvate <=> D-Glycerate. D-Glycerate + NAD+ <=> Hydroxypyruvate + NADH + H+ (R01388, EC 1.1.1.26). Catalysed by glyoxylate reductase: A0O31_01945.
Glycine <=> Ammonia. Glycine + Tetrahydrofolate + NAD+ <=> 5,10-Methylenetetrahydrofolate + Ammonia + CO2 + NADH + H+ (R01221, EC 1.4.1.27). Catalysed by glycine cleavage system P protein (glycine dehydrogenase) subunit 1: A0O31_01680; glycine cleavage system P protein (glycine dehydrogenase) subunit 2: A0O31_01681; dihydrolipoyl dehydrogenase: A0O31_00922, A0O31_01300; glycine cleavage system T protein (aminomethyltransferase): gcvT (A0O31_01678); glycine cleavage system H protein: A0O31_01679.
Demethylmenaquinol <=> Menaquinol. Demethylmenaquinol + S-Adenosyl-L-methionine <=> Menaquinol + S-Adenosyl-L-homocysteine (R09736, EC 2.1.1.163). Catalysed by demethylmenaquinone methyltransferase / 2-methoxy-6-polyprenyl-1,4-benzoquinol methylase: A0O31_01046.
4-Hydroxy-3-polyprenylbenzoate <=> 2-Polyprenylphenol. 2-Polyprenylphenol + CO2 <=> 4-Hydroxy-3-polyprenylbenzoate (R04985, EC 4.1.1.98). Catalysed by 4-hydroxy-3-polyprenylbenzoate decarboxylase: A0O31_00883; flavin prenyltransferase: A0O31_01377.
2-Methoxy-6-all-trans-polyprenyl-1,4-benzoquinol <=> 5-Methoxy-2-methyl-3-(all-trans-polyprenyl)benzene-1,4-diol. S-Adenosyl-L-methionine + 2-Methoxy-6-all-trans-polyprenyl-1,4-benzoquinol <=> S-Adenosyl-L-homocysteine + 5-Methoxy-2-methyl-3-(all-trans-polyprenyl)benzene-1,4-diol (R09737, EC 2.1.1.201). Catalysed by demethylmenaquinone methyltransferase / 2-methoxy-6-polyprenyl-1,4-benzoquinol methylase: A0O31_01046.
D-Fructose 6-phosphate <=> D-Mannose 6-phosphate. D-Mannose 6-phosphate <=> D-Fructose 6-phosphate (R00772, EC 5.3.1.8). Catalysed by mannose-6-phosphate isomerase: A0O31_00533.
Anthraniloyl-CoA <=> 2-Methylquinolin-4-ol. Anthraniloyl-CoA + 2 Malonyl-CoA <=> 2-Methylquinolin-4-ol + 3 CO2 + 3 CoA (R12049, EC 2.3.1.-). Catalysed by acyl carrier protein: acpP (A0O31_01589).
Indoleglycerol phosphate <=> Indole. Indoleglycerol phosphate <=> Indole + D-Glyceraldehyde 3-phosphate (R02340, EC 4.2.1.20). Catalysed by tryptophan synthase alpha chain: trpA; tryptophan synthase beta chain: A0O31_00461.
L-Methionine <=> S-Adenosyl-L-methionine. Orthophosphate + Diphosphate + S-Adenosyl-L-methionine <=> ATP + L-Methionine + H2O (R00177, EC 2.5.1.6). Catalysed by S-adenosylmethionine synthetase: A0O31_01032.
L-Aspartate 4-semialdehyde <=> (2S,4S)-4-Hydroxy-2,3,4,5-tetrahydrodipicolinate. L-Aspartate 4-semialdehyde + Pyruvate <=> (2S,4S)-4-Hydroxy-2,3,4,5-tetrahydrodipicolinate + H2O (R10147, EC 4.3.3.7). Catalysed by 4-hydroxy-tetrahydrodipicolinate synthase: A0O31_00122.
3-Methyl-2-oxobutanoic acid <=> 2-Dehydropantoate. 5,10-Methylenetetrahydrofolate + 3-Methyl-2-oxobutanoic acid + H2O <=> Tetrahydrofolate + 2-Dehydropantoate (R01226, EC 2.1.2.11). Catalysed by 3-methyl-2-oxobutanoate hydroxymethyltransferase: panB (A0O31_01582).
(R)-Pantoate + beta-Alanine <=> Pantothenate. ATP + (R)-Pantoate + beta-Alanine <=> AMP + Diphosphate + Pantothenate (R02473, EC 6.3.2.1). Catalysed by pantoate--beta-alanine ligase: panC (A0O31_01317).
D-Glucose 1-phosphate <=> dTDP-glucose. dTTP + D-Glucose 1-phosphate <=> Diphosphate + dTDP-glucose (R02328, EC 2.7.7.24). Catalysed by glucose-1-phosphate thymidylyltransferase: A0O31_00914.
Fe-coproporphyrin III <=> Heme. Fe-coproporphyrin III + 2 S-Adenosyl-L-methionine <=> Heme + 2 CO2 + 2 5'-Deoxyadenosine + 2 L-Methionine (R12002, EC 1.3.98.6). Catalysed by AdoMet-dependent heme synthase: A0O31_00426, mftC (A0O31_01140).
Fe-coproporphyrin III <=> Heme. Fe-coproporphyrin III + 2 Hydrogen peroxide <=> Heme + 2 CO2 + 4 H2O (R11522, EC 1.3.98.5). Catalysed by hydrogen peroxide-dependent heme synthase: A0O31_01283.

The pathway described above: Biosynthesis of secondary metabolites - Thermus brockianus
KEGG pathway tbc01110
Class: Pathway map
